One subsystem of 2702.99 (emmamglass/bacterialvaginosis_interactions), a genome-scale metabolic model of Gardnerella vaginalis: 3 reactions and 4 genes.
The model file names no subsystems; reactions are grouped by the subsystem or pathway that their identifiers have in BiGG, VMH, KEGG or MetaCyc, so a group may be only a fragment of its pathway.
Identifiers like gvg:HMPREF0421_20576 are KEGG genes, often of other species, which seem to stand in for this genome's matching genes.

reaction | equation | compartment | EC | gene rule | PMID
D-fructose-6-phosphate D-erythrose-4-phosphate-lyase (adding phosphate, acetyl-phosphate-forming) | 6-O-phosphonato-beta-D-fructofuranose + Phosphate → D-Erythrose4-phosphate + H2O + Acetylphosphate | cytosol | 4.1.2.22 | gvg:HMPREF0421_20576 | -
Transketolase, Putative | D-fructose-6-phosphate + Glyceraldehyde3-phosphate ⇌ D-Xylulose5-phosphate + D-Erythrose4-phosphate | cytosol | 2.2.1.1 | gva:HMPREF0424_0902 or apv:Apar_0129 | -
Sedoheptulose 1,7-Bisphosphate D-Glyceraldehyde-3-Phosphate-Lyase | Glycerone-phosphate + D-Erythrose4-phosphate ⇌ Sedoheptulose 1,7-bisphosphate | cytosol | 4.1.2.-, 4.1.2.13 | gvg:HMPREF0421_20056 | -

Genes: gvg:HMPREF0421_20576, gva:HMPREF0424_0902, apv:Apar_0129, gvg:HMPREF0421_20056

Subsystem: Carbon fixation in photosynthetic organisms